One subsystem of Achromobacter xylosoxidans GCA_033096405.1 (cristalzucsd/Achromobacter_xylosoxidans), a genome-scale metabolic model of Achromobacter xylosoxidans: 11 reactions and 23 genes.
The model file names no subsystems; reactions are grouped by the subsystem or pathway that their identifiers have in BiGG, VMH, KEGG or MetaCyc, so a group may be only a fragment of its pathway.

1. Fumarate reductase, EC 1.3.99.1
   Fumarate + 2-Demethylmenaquinol 8 => 2-Demethylmenaquinone 8 + Succinate  (cytoplasm)
   Genes: G_BEG77527__46__1 or G_BEG76357__46__1 or G_BEG76357__46__1

2. Succinyl-CoA synthetase (ADP-forming), EC 6.2.1.5
   ATP + Succinate + CoA <=> ADP + Phosphate + Succinyl-CoA  (cytoplasm)
   Genes: G_BEG78950__46__1 and G_BEG78951__46__1

3. Fumarase, EC 4.2.1.2
   Fumarate + H2O <=> L-Malate  (cytoplasm)
   Genes: G_BEG77947__46__1 or G_BEG77947__46__1 or G_BEG77947__46__1

4. Malate dehydrogenase, EC 1.1.1.37, 1.1.1.299
   NAD+ + L-Malate <=> H+ + Oxaloacetate + NADH  (cytoplasm)
   Genes: G_BEG77456__46__1 or G_BEG78731__46__1 or G_BEG79117__46__1 or G_BEG74563__46__1

5. Citrate synthase, EC 2.3.3.16, 2.3.3.1, 2.3.3.3
   Acetyl-CoA + H2O + Oxaloacetate => H+ + Citrate + CoA  (cytoplasm)
   Genes: G_BEG78738__46__1

6. Aconitase (half-reaction A, Citrate hydro-lyase), EC 4.2.1.3
   Citrate <=> H2O + Cis-Aconitate  (cytoplasm)
   Genes: G_BEG75039__46__1 or G_BEG75449__46__1 or G_BEG75809__46__1

7. Aconitase (half-reaction B, Isocitrate hydro-lyase), EC 4.2.1.3
   H2O + Cis-Aconitate <=> Isocitrate  (cytoplasm)
   Genes: G_BEG75039__46__1 or G_BEG75449__46__1 or G_BEG75809__46__1

8. Isocitrate dehydrogenase (NADP), EC 1.1.1.42
   NADP+ + Isocitrate <=> 2-Oxoglutarate + NADPH + CO2  (cytoplasm)
   Genes: G_BEG73751__46__1 or G_BEG78366__46__1

9. 2-Oxogluterate dehydrogenase, EC 1.2.1.52, 2.3.1.61, 1.8.1.4, 1.2.4.2
   2-Oxoglutarate + NAD+ + CoA => NADH + CO2 + Succinyl-CoA  (cytoplasm)
   Genes: G_BEG78749__46__1 or G_BEG78750__46__1 or (G_BEG78751__46__1 and G_BEG73121__46__1 and G_BEG73171__46__1 and G_BEG73411__46__1 and G_BEG76323__46__1)

10. Malate oxidase, EC 1.1.5.4
   O2 + L-Malate => Hydrogen peroxide + Oxaloacetate  (cytoplasm)
   Genes: G_BEG73682__46__1

11. Malate dehydrogenase (ubiquinone 8 as acceptor)
   L-Malate + Ubiquinone-8 => Ubiquinol-8 + Oxaloacetate  (cytoplasm)
   Genes: G_BEG73682__46__1

Genes: G_BEG78738__46__1, G_BEG73751__46__1, G_BEG78366__46__1, G_BEG77527__46__1, G_BEG76357__46__1, G_BEG77456__46__1, G_BEG78731__46__1, G_BEG79117__46__1, G_BEG74563__46__1, G_BEG78749__46__1, G_BEG78750__46__1, G_BEG78751__46__1, G_BEG73121__46__1, G_BEG73171__46__1, G_BEG73411__46__1, G_BEG76323__46__1, G_BEG78950__46__1, G_BEG78951__46__1, G_BEG75039__46__1, G_BEG75449__46__1, G_BEG75809__46__1, G_BEG77947__46__1, G_BEG73682__46__1

Subsystem: Citric Acid Cycle